Glycerophospholipid metabolism in Salmonella enterica subsp enterica serovar Montevideo str CT 02035320 (part 1 of 2)
Subsystem of AGORA2 Salmonella enterica subsp enterica serovar Montevideo str CT 02035320, a genome-scale metabolic model of Salmonella enterica subsp enterica serovar Montevideo str CT 02035320, version 2.01. It holds 189 reactions and 27 genes.

1. 14-methyl-hexa-decanoyl-ACP[acyl-carrier-protein] transferase (AIHPDCOATA), EC 2.3.1.180
   14-methyl-hexa-decanoyl-ACP + CoA <=> acyl carrier protein + fa12coa,Anteiso-C17:0 CoA Anteisoheptadecanoyl-CoA  (cytosol)
   Genes: QX46_RS08035

2. 2-methylbutanoyl-CoA[acyl-carrier-protein] transferase (2MBCOATA), EC 2.3.1.180
   2-methylbutanoyl-CoA(4-) + acyl carrier protein <=> 2-methylbutanoyl-ACP,2-methylbutyryl-ACP + CoA  (cytosol)
   Genes: QX46_RS08035

3. 12-methyl-tetra-decanoyl-ACP[acyl-carrier-protein] transferase (AIPDCOATA), EC 2.3.1.180
   12-methyl-tetra-decanoyl-ACP + CoA <=> acyl carrier protein + fa4coa,Anteiso-C15:0 CoA Anteisopentadecanoyl-CoA  (cytosol)
   Genes: QX46_RS08035

4. 2-methylpropionyl-CoA[acyl-carrier-protein] transferase (IBCOATA), EC 2.3.1.180
   acyl carrier protein + isobutyryl-CoA(4-) <=> 2-methylpropionyl-ACP,isobutyryl-ACP + CoA  (cytosol)
   Genes: QX46_RS08035

5. 14-methyl-pentadecanoyl-ACP[acyl-carrier-protein] transferase (IHDCOATA), EC 2.3.1.180
   14-methyl-pentadecanoyl-ACP + CoA <=> acyl carrier protein + fa6coa,Iso-C16:0 CoA Isohexadecanoyl-CoA  (cytosol)
   Genes: QX46_RS08035

6. 15-methyl-hexa-decanoyl-ACP[acyl-carrier-protein] transferase (IHPDCOATA), EC 2.3.1.180
   15-methyl-hexa-decanoyl-ACP + CoA <=> acyl carrier protein + fa11coa, Iso-C17:0 CoA Isoheptadecanoyl-CoA  (cytosol)
   Genes: QX46_RS08035

7. 13-methyl-tetra-decanoyl-ACP[acyl-carrier-protein] transferase (IPDCOATA), EC 2.3.1.180
   13-methyl-tetra-decanoyl-ACP + CoA <=> acyl carrier protein + fa3coa,Iso-C15:0 CoA Isopentadecanoyl-CoA  (cytosol)
   Genes: QX46_RS08035

8. 12-methyl-tridecanoyl-ACP[acyl-carrier-protein] transferase (ITDCOATA), EC 2.3.1.180
   12-methyl-tridecanoyl-ACP + CoA <=> acyl carrier protein + fa1coa,Iso-C14:0 CoA Isotetradecanoyl-CoA  (cytosol)
   Genes: QX46_RS08035

9. 3-methylbutanoyl-CoA[acyl-carrier-protein] transferase (IVCOATA), EC 2.3.1.180
   acyl carrier protein + Isovaleryl-CoA <=> 3-methylbutanoyl-ACP,isovaleryl-ACP + CoA  (cytosol)
   Genes: QX46_RS08035

10. hexadecanoyl-ACP[acyl-carrier-protein] transferase (PMTCOATA), EC 2.3.1.180
   CoA + Palmitoyl-ACP (n-C16:0ACP) <=> acyl carrier protein + Palmitoyl-CoA (n-C16:0CoA)  (cytosol)
   Genes: QX46_RS08035

11. stearyl-ACP[acyl-carrier-protein] transferase (STCOATA), EC 2.3.1.180
   CoA + Octadecanoyl-ACP (n-C18:0ACP) <=> acyl carrier protein + Stearoyl-CoA (n-C18:0CoA)  (cytosol)
   Genes: QX46_RS08035

12. tetradecanoyl-ACP[acyl-carrier-protein] transferase (TDCOATA), EC 2.3.1.180
   CoA + Myristoyl-ACP (n-C14:0ACP) <=> acyl carrier protein + Tetradecanoyl-CoA (n-C14:0CoA)  (cytosol)
   Genes: QX46_RS08035

13. myristoyl-1-acylglycerol-3-phosphate O-acyltransferase (ACOAAGPAT140), EC 2.3.1.51
   1-tetradecanoyl-sn-glycerol 3-phosphate + Tetradecanoyl-CoA (n-C14:0CoA) => CoA + 1,2-ditetradecanoyl-sn-glycerol 3-phosphate  (cytosol)
   Genes: QX46_RS05790

14. CDP-diacylglycerol synthetase (n-C14:0) (DASYN140), EC 2.7.7.41
   CTP + H+ + 1,2-ditetradecanoyl-sn-glycerol 3-phosphate => CDP-1,2-ditetradecanoylglycerol + Diphosphate  (cytosol)
   Genes: QX46_RS20535

15. CDP-Diacylglycerol pyrophostatase (n-C14:0) (CDAPPA140), EC 3.6.1.26
   CDP-1,2-ditetradecanoylglycerol + H2O => CMP + 2 H+ + 1,2-ditetradecanoyl-sn-glycerol 3-phosphate  (cytosol)
   Genes: QX46_RS11190 or QX46_RS23155

16. Phosphatidylglycerol synthase (n-C14:0) (PGSA140), EC 2.7.8.5
   CDP-1,2-ditetradecanoylglycerol + Glycerol 3-phosphate => CMP + H+ + Phosphatidylglycerophosphate (ditetradecanoyl, n-C14:0)  (cytosol)
   Genes: QX46_RS00710

17. phosphatidylglycerol phosphate phosphatase (n-C14:0) (PGPP140), EC 3.1.3.27
   H2O + Phosphatidylglycerophosphate (ditetradecanoyl, n-C14:0) => Phosphatidylglycerol (ditetradecanoyl, n-C14:0) + phosphate  (cytosol)
   Genes: QX46_RS03355 or QX46_RS10750

18. myristoyl-cardiolipin synthase (CLPNS140), EC 2.7.8.-
   2 Phosphatidylglycerol (ditetradecanoyl, n-C14:0) <=> cardiolipin (tetratetradecanoyl, n-C14:0) + Glycerol  (cytosol)
   Genes: QX46_RS12915 or QX46_RS13220

19. palmitoyl-cardiolipin synthase (CLPNS160), EC 2.7.8.-
   2 Phosphatidylglycerol (dihexadecanoyl, n-C16:0) <=> cardiolipin (tetrahexadecanoyl, n-C16:0) + Glycerol  (cytosol)
   Genes: QX46_RS13220 or QX46_RS12915

20. stearoyl-cardiolipin synthase (CLPNS180), EC 2.7.8.-
   2 Phosphatidylglycerol (dioctadecanoyl, n-C18:0) <=> cardiolipin (tetraoctadecanoyl, n-C18:0) + Glycerol  (cytosol)
   Genes: QX46_RS12915 or QX46_RS13220

21. anteisopentadecanoyl-cardiolipin synthase (CLPNSAI15), EC 2.7.8.-
   2 Phosphatidylglycerol (12-methyl-tetradecanoyl, anteiso-C15) <=> cardiolipin (12-methyl-tetradecanoyl, anteiso-C15) + Glycerol  (cytosol)
   Genes: QX46_RS12915 or QX46_RS13220

22. anteisoheptadecanoyl-cardiolipin synthase (CLPNSAI17), EC 2.7.8.-
   2 Phosphatidylglycerol (14-methyl-hexadecanoyl, anteiso-C17) <=> cardiolipin (14-methyl-hexadecanoyl, anteiso-C17) + Glycerol  (cytosol)
   Genes: QX46_RS12915 or QX46_RS13220

23. isotetradecanoyl-cardiolipin synthase (CLPNSI14), EC 2.7.8.-
   2 Phosphatidylglycerol (12-methyltridecanoyl, iso-C14) <=> cardiolipin (12-methyl-tridecanoyl, iso-C14) + Glycerol  (cytosol)
   Genes: QX46_RS12915 or QX46_RS13220

24. isopentadecanoyl-cardiolipin synthase (CLPNSI15), EC 2.7.8.-
   2 Phosphatidylglycerol (13-methyltetradecanoyl, iso-C15) <=> cardiolipin (13-methyl-tetradecanoyl, iso-C15) + Glycerol  (cytosol)
   Genes: QX46_RS13220 or QX46_RS12915

25. isohexadecanoyl-cardiolipin synthase (CLPNSI16), EC 2.7.8.-
   2 Phosphatidylglycerol (14-methylpentadecanoyl, iso-C16) <=> cardiolipin (14-methyl-pentadecanoyl, iso-C16) + Glycerol  (cytosol)
   Genes: QX46_RS12915 or QX46_RS13220

26. isoheptadecanoyl-cardiolipin synthase (CLPNSI17), EC 2.7.8.-
   2 Phosphatidylglycerol (15-methyl-hexadecanoyl, iso-C17) <=> cardiolipin (15-methyl-hexadecanoyl, iso-C17) + Glycerol  (cytosol)
   Genes: QX46_RS12915 or QX46_RS13220

27. Glycerol dehydrogenase (GLYCDx), EC 1.1.1.6
   Glycerol + NAD+ => glycerone + H+ + NADH  (cytosol)
   Genes: QX46_RS11400 or QX46_RS04160 or QX46_RS02265

28. Glycerol Kinase (GLYK), EC 2.7.1.30
   ATP + Glycerol => ADP + Glycerol 3-phosphate + H+  (cytosol)
   Genes: QX46_RS11295

29. glycerol-3-phosphate acyltransferase (C12:0) (G3PAT120), EC 2.3.1.15
   Dodecanoyl-ACP (n-C12:0ACP) + Glycerol 3-phosphate => 1-acyl-sn-glycerol 3-phosphate(2-) + acyl carrier protein  (cytosol)
   Genes: QX46_RS18455 or (QX46_RS05620 and QX46_RS08045)

30. 1-tetradecanoyl-sn-glycerol 3-phosphate O-acyltransferase (n-C12:0) (AGPAT120), EC 2.3.1.51
   1-acyl-sn-glycerol 3-phosphate(2-) + Dodecanoyl-ACP (n-C12:0ACP) => acyl carrier protein + 1,2-didodecanoyl-sn-glycerol 3-phosphate  (cytosol)
   Genes: QX46_RS05790

31. CDP-diacylglycerol synthetase (n-C12:0) (DASYN120), EC 2.7.7.41
   CTP + H+ + 1,2-didodecanoyl-sn-glycerol 3-phosphate => CDP-1,2-didodecanoylglycerol + Diphosphate  (cytosol)
   Genes: QX46_RS20535

32. CDP-Diacylglycerol pyrophostatase (n-C12:0) (CDAPPA120), EC 3.6.1.26
   CDP-1,2-didodecanoylglycerol + H2O => CMP + 2 H+ + 1,2-didodecanoyl-sn-glycerol 3-phosphate  (cytosol)
   Genes: QX46_RS11190 or QX46_RS23155

33. Phosphatidylglycerol synthase (n-C12:0) (PGSA120), EC 2.7.8.5
   CDP-1,2-didodecanoylglycerol + Glycerol 3-phosphate => CMP + H+ + Phosphatidylglycerophosphate (didodecanoyl, n-C12:0)  (cytosol)
   Genes: QX46_RS00710

34. phosphatidylglycerol phosphate phosphatase (n-C14:0) (PGPP120), EC 3.1.3.27
   H2O + Phosphatidylglycerophosphate (didodecanoyl, n-C12:0) => Phosphatidylglycerol (didodecanoyl, n-C12:0) + phosphate  (cytosol)
   Genes: QX46_RS03355 or QX46_RS10750

35. Phosphatidylserine syntase (n-C12:0) (PSSA120), EC 2.7.8.8
   CDP-1,2-didodecanoylglycerol + L-serine => CMP + H+ + phosphatidylserine (didodecanoyl, n-C12:0)  (cytosol)
   Genes: QX46_RS07250

36. Phosphatidylserine decarboxylase (n-C12:0) (PSD120), EC 4.1.1.65
   H+ + phosphatidylserine (didodecanoyl, n-C12:0) => CO2 + phosphatidylethanolamine (didodecanoyl, n-C12:0)  (cytosol)
   Genes: QX46_RS17835

37. Lysophospholipase L1 (2-acylglycerophosphotidate, n-C12:0) (LPLIPAL1A120), EC 3.1.1.5
   1-acyl-sn-glycerol 3-phosphate(2-) + H2O => laurate + Glycerol 3-phosphate + H+  (cytosol)
   Genes: QX46_RS11605

38. glycerol-3-phosphate acyltransferase (C14:0) (G3PAT140), EC 2.3.1.15
   Glycerol 3-phosphate + Myristoyl-ACP (n-C14:0ACP) => 1-tetradecanoyl-sn-glycerol 3-phosphate + acyl carrier protein  (cytosol)
   Genes: QX46_RS18455 or (QX46_RS05620 and QX46_RS08045)

39. 1-tetradecanoyl-sn-glycerol 3-phosphate O-acyltransferase (n-C14:0) (AGPAT140), EC 2.3.1.51
   1-tetradecanoyl-sn-glycerol 3-phosphate + Myristoyl-ACP (n-C14:0ACP) => acyl carrier protein + 1,2-ditetradecanoyl-sn-glycerol 3-phosphate  (cytosol)
   Genes: QX46_RS05790

40. Lysophospholipase L1 (2-acylglycerophosphotidate, n-C14:0) (LPLIPAL1A140), EC 3.1.1.5
   1-tetradecanoyl-sn-glycerol 3-phosphate + H2O => Glycerol 3-phosphate + H+ + tetradecanoate (n-C14:0)  (cytosol)
   Genes: QX46_RS11605

41. glycerol-3-phosphate acyltransferase (C14:1) (G3PAT141), EC 2.3.1.15
   Glycerol 3-phosphate + cis-tetradec-7-enoyl-[acyl-carrier protein] (n-C14:1) => 1-tetradec-7-enoyl-sn-glycerol 3-phosphate + acyl carrier protein  (cytosol)
   Genes: QX46_RS18455 or (QX46_RS08045 and QX46_RS05620)

42. 1-tetradec-7-enoyl-sn-glycerol 3-phosphate O-acyltransferase (n-C14:1) (AGPAT141), EC 2.3.1.51
   1-tetradec-7-enoyl-sn-glycerol 3-phosphate + cis-tetradec-7-enoyl-[acyl-carrier protein] (n-C14:1) => acyl carrier protein + 1,2-ditetradec-7-enoyl-sn-glycerol 3-phosphate  (cytosol)
   Genes: QX46_RS05790

43. CDP-diacylglycerol synthetase (n-C14:1) (DASYN141), EC 2.7.7.41
   CTP + H+ + 1,2-ditetradec-7-enoyl-sn-glycerol 3-phosphate => CDP-1,2-ditetradec-7-enoylglycerol + Diphosphate  (cytosol)
   Genes: QX46_RS20535

44. CDP-Diacylglycerol pyrophostatase (n-C14:1) (CDAPPA141), EC 3.6.1.26
   CDP-1,2-ditetradec-7-enoylglycerol + H2O => CMP + 2 H+ + 1,2-ditetradec-7-enoyl-sn-glycerol 3-phosphate  (cytosol)
   Genes: QX46_RS11190 or QX46_RS23155

45. Phosphatidylglycerol synthase (n-C14:1) (PGSA141), EC 2.7.8.5
   CDP-1,2-ditetradec-7-enoylglycerol + Glycerol 3-phosphate => CMP + H+ + Phosphatidylglycerophosphate (ditetradec-7-enoyl, n-C14:1)  (cytosol)
   Genes: QX46_RS00710

46. phosphatidylglycerol phosphate phosphatase (n-C14:1) (PGPP141), EC 3.1.3.27
   H2O + Phosphatidylglycerophosphate (ditetradec-7-enoyl, n-C14:1) => Phosphatidylglycerol (ditetradec-7-enoyl, n-C14:1) + phosphate  (cytosol)
   Genes: QX46_RS03355 or QX46_RS10750

47. Phosphatidylserine syntase (n-C14:1) (PSSA141), EC 2.7.8.8
   CDP-1,2-ditetradec-7-enoylglycerol + L-serine => CMP + H+ + phosphatidylserine (ditetradec-7-enoyl, n-C14:1)  (cytosol)
   Genes: QX46_RS07250

48. Phosphatidylserine decarboxylase (n-C14:1) (PSD141), EC 4.1.1.65
   H+ + phosphatidylserine (ditetradec-7-enoyl, n-C14:1) => CO2 + phosphatidylethanolamine (ditetradec-7-enoyl, n-C14:1)  (cytosol)
   Genes: QX46_RS17835

49. Lysophospholipase L1 (2-acylglycerophosphotidate, n-C14:1) (LPLIPAL1A141), EC 3.1.1.5
   1-tetradec-7-enoyl-sn-glycerol 3-phosphate + H2O => Glycerol 3-phosphate + H+ + tetradecenoate (n-C14:1)  (cytosol)
   Genes: QX46_RS11605

50. glycerol-3-phosphate acyltransferase (C16:0) (G3PAT160), EC 2.3.1.15
   Glycerol 3-phosphate + Palmitoyl-ACP (n-C16:0ACP) => 1-hexadecanoyl-sn-glycerol 3-phosphate + acyl carrier protein  (cytosol)
   Genes: QX46_RS18455 or (QX46_RS05620 and QX46_RS08045)

51. palmitoyl-1-acylglycerol-3-phosphate O-acyltransferase (ACOAAGPAT160), EC 2.3.1.51
   1-hexadecanoyl-sn-glycerol 3-phosphate + Palmitoyl-CoA (n-C16:0CoA) => CoA + 1,2-dihexadecanoyl-sn-glycerol 3-phosphate  (cytosol)
   Genes: QX46_RS05790

52. CDP-diacylglycerol synthetase (n-C16:0) (DASYN160), EC 2.7.7.41
   CTP + H+ + 1,2-dihexadecanoyl-sn-glycerol 3-phosphate => CDP-1,2-dihexadecanoylglycerol + Diphosphate  (cytosol)
   Genes: QX46_RS20535

53. CDP-Diacylglycerol pyrophostatase (n-C16:0) (CDAPPA160), EC 3.6.1.26
   CDP-1,2-dihexadecanoylglycerol + H2O => CMP + 2 H+ + 1,2-dihexadecanoyl-sn-glycerol 3-phosphate  (cytosol)
   Genes: QX46_RS23155 or QX46_RS11190

54. Phosphatidylglycerol synthase (n-C16:0) (PGSA160), EC 2.7.8.5
   CDP-1,2-dihexadecanoylglycerol + Glycerol 3-phosphate => CMP + H+ + Phosphatidylglycerophosphate (dihexadecanoyl, n-C16:0)  (cytosol)
   Genes: QX46_RS00710

55. phosphatidylglycerol phosphate phosphatase (n-C16:0) (PGPP160), EC 3.1.3.27
   H2O + Phosphatidylglycerophosphate (dihexadecanoyl, n-C16:0) => Phosphatidylglycerol (dihexadecanoyl, n-C16:0) + phosphate  (cytosol)
   Genes: QX46_RS03355 or QX46_RS10750

56. Phosphatidylserine syntase (n-C16:0) (PSSA160), EC 2.7.8.8
   CDP-1,2-dihexadecanoylglycerol + L-serine => CMP + H+ + phosphatidylserine (dihexadecanoyl, n-C16:0)  (cytosol)
   Genes: QX46_RS07250

57. Phosphatidylserine decarboxylase (n-C16:0) (PSD160), EC 4.1.1.65
   H+ + phosphatidylserine (dihexadecanoyl, n-C16:0) => CO2 + phosphatidylethanolamine (dihexadecanoyl, n-C16:0)  (cytosol)
   Genes: QX46_RS17835

58. 1-hexadecanoyl-sn-glycerol 3-phosphate O-acyltransferase (n-C16:0) (AGPAT160), EC 2.3.1.51
   1-hexadecanoyl-sn-glycerol 3-phosphate + Palmitoyl-ACP (n-C16:0ACP) => acyl carrier protein + 1,2-dihexadecanoyl-sn-glycerol 3-phosphate  (cytosol)
   Genes: QX46_RS05790

59. Lysophospholipase L1 (2-acylglycerophosphotidate, n-C16:0) (LPLIPAL1A160), EC 3.1.1.5
   1-hexadecanoyl-sn-glycerol 3-phosphate + H2O => Glycerol 3-phosphate + H+ + Hexadecanoate (n-C16:0)  (cytosol)
   Genes: QX46_RS11605

60. glycerol-3-phosphate acyltransferase (C16:1) (G3PAT161), EC 2.3.1.15
   Glycerol 3-phosphate + cis-hexadec-9-enoyl-[acyl-carrier protein] (n-C16:1) => 1-hexadec-9-enoyl-sn-glycerol 3-phosphate + acyl carrier protein  (cytosol)
   Genes: QX46_RS18455 or (QX46_RS05620 and QX46_RS08045)

61. 1-hexadec-7-enoyl-sn-glycerol 3-phosphate O-acyltransferase (n-C16:1) (AGPAT161), EC 2.3.1.51
   1-hexadec-9-enoyl-sn-glycerol 3-phosphate + cis-hexadec-9-enoyl-[acyl-carrier protein] (n-C16:1) => acyl carrier protein + 1,2-dihexadec-9-enoyl-sn-glycerol 3-phosphate  (cytosol)
   Genes: QX46_RS05790

62. CDP-diacylglycerol synthetase (n-C16:1) (DASYN161), EC 2.7.7.41
   CTP + H+ + 1,2-dihexadec-9-enoyl-sn-glycerol 3-phosphate => CDP-1,2-dihexadec-9-enoylglycerol + Diphosphate  (cytosol)
   Genes: QX46_RS20535

63. CDP-Diacylglycerol pyrophostatase (n-C16:1) (CDAPPA161), EC 3.6.1.26
   CDP-1,2-dihexadec-9-enoylglycerol + H2O => CMP + 2 H+ + 1,2-dihexadec-9-enoyl-sn-glycerol 3-phosphate  (cytosol)
   Genes: QX46_RS11190 or QX46_RS23155

64. Phosphatidylglycerol synthase (n-C16:1) (PGSA161), EC 2.7.8.5
   CDP-1,2-dihexadec-9-enoylglycerol + Glycerol 3-phosphate => CMP + H+ + Phosphatidylglycerophosphate (dihexadec-9-enoyl, n-C16:1)  (cytosol)
   Genes: QX46_RS00710

65. phosphatidylglycerol phosphate phosphatase (n-C16:1) (PGPP161), EC 3.1.3.27
   H2O + Phosphatidylglycerophosphate (dihexadec-9-enoyl, n-C16:1) => Phosphatidylglycerol (dihexadec-9-enoyl, n-C16:1) + phosphate  (cytosol)
   Genes: QX46_RS03355 or QX46_RS10750

66. Phosphatidylserine syntase (n-C16:1) (PSSA161), EC 2.7.8.8
   CDP-1,2-dihexadec-9-enoylglycerol + L-serine => CMP + H+ + phosphatidylserine (dihexadec-9-enoyl, n-C16:1)  (cytosol)
   Genes: QX46_RS07250

67. Phosphatidylserine decarboxylase (n-C16:1) (PSD161), EC 4.1.1.65
   H+ + phosphatidylserine (dihexadec-9-enoyl, n-C16:1) => CO2 + phosphatidylethanolamine (dihexadec-9enoyl, n-C16:1)  (cytosol)
   Genes: QX46_RS17835

68. Lysophospholipase L1 (2-acylglycerophosphotidate, n-C16:1) (LPLIPAL1A161), EC 3.1.1.5
   1-hexadec-9-enoyl-sn-glycerol 3-phosphate + H2O => Glycerol 3-phosphate + H+ + Hexadecenoate (n-C16:1)  (cytosol)
   Genes: QX46_RS11605

69. glycerol-3-phosphate acyltransferase (C18:0) (G3PAT180), EC 2.3.1.15
   Glycerol 3-phosphate + Octadecanoyl-ACP (n-C18:0ACP) => 1-octadecanoyl-sn-glycerol 3-phosphate + acyl carrier protein  (cytosol)
   Genes: QX46_RS18455 or (QX46_RS08045 and QX46_RS05620)

70. stearoyl-1-acylglycerol-3-phosphate O-acyltransferase (ACOAAGPAT180), EC 2.3.1.51
   1-octadecanoyl-sn-glycerol 3-phosphate + Stearoyl-CoA (n-C18:0CoA) => CoA + 1,2-dioctadecanoyl-sn-glycerol 3-phosphate  (cytosol)
   Genes: QX46_RS05790

71. CDP-diacylglycerol synthetase (n-C18:0) (DASYN180), EC 2.7.7.41
   CTP + H+ + 1,2-dioctadecanoyl-sn-glycerol 3-phosphate => CDP-1,2-dioctadecanoylglycerol + Diphosphate  (cytosol)
   Genes: QX46_RS20535

72. CDP-Diacylglycerol pyrophostatase (n-C18:0) (CDAPPA180), EC 3.6.1.26
   CDP-1,2-dioctadecanoylglycerol + H2O => CMP + 2 H+ + 1,2-dioctadecanoyl-sn-glycerol 3-phosphate  (cytosol)
   Genes: QX46_RS23155 or QX46_RS11190

73. Phosphatidylglycerol synthase (n-C18:0) (PGSA180), EC 2.7.8.5
   CDP-1,2-dioctadecanoylglycerol + Glycerol 3-phosphate => CMP + H+ + Phosphatidylglycerophosphate (dioctadecanoyl, n-C18:0)  (cytosol)
   Genes: QX46_RS00710

74. phosphatidylglycerol phosphate phosphatase (n-C18:0) (PGPP180), EC 3.1.3.27
   H2O + Phosphatidylglycerophosphate (dioctadecanoyl, n-C18:0) => Phosphatidylglycerol (dioctadecanoyl, n-C18:0) + phosphate  (cytosol)
   Genes: QX46_RS03355 or QX46_RS10750

75. Phosphatidylserine syntase (n-C18:0) (PSSA180), EC 2.7.8.8
   CDP-1,2-dioctadecanoylglycerol + L-serine => CMP + H+ + phosphatidylserine (dioctadecanoyl, n-C18:0)  (cytosol)
   Genes: QX46_RS07250

76. Phosphatidylserine decarboxylase (n-C18:0) (PSD180), EC 4.1.1.65
   H+ + phosphatidylserine (dioctadecanoyl, n-C18:0) => CO2 + phosphatidylethanolamine (dioctadecanoyl, n-C18:0)  (cytosol)
   Genes: QX46_RS17835

77. 1-octadecanoyl-sn-glycerol 3-phosphate O-acyltransferase (n-C18:0) (AGPAT180), EC 2.3.1.51
   1-octadecanoyl-sn-glycerol 3-phosphate + Octadecanoyl-ACP (n-C18:0ACP) => acyl carrier protein + 1,2-dioctadecanoyl-sn-glycerol 3-phosphate  (cytosol)
   Genes: QX46_RS05790

78. Lysophospholipase L1 (2-acylglycerophosphotidate, n-C18:0) (LPLIPAL1A180), EC 3.1.1.5
   1-octadecanoyl-sn-glycerol 3-phosphate + H2O => Glycerol 3-phosphate + H+ + octadecanoate (n-C18:0)  (cytosol)
   Genes: QX46_RS11605

79. glycerol-3-phosphate acyltransferase (C18:1) (G3PAT181), EC 2.3.1.15
   Glycerol 3-phosphate + cis-octadec-11-enoyl-[acyl-carrier protein] (n-C18:1) => 1-octadec-11-enoyl-sn-glycerol 3-phosphate + acyl carrier protein  (cytosol)
   Genes: QX46_RS18455 or (QX46_RS05620 and QX46_RS08045)

80. 1-octadec-7-enoyl-sn-glycerol 3-phosphate O-acyltransferase (n-C18:1) (AGPAT181), EC 2.3.1.51
   1-octadec-11-enoyl-sn-glycerol 3-phosphate + cis-octadec-11-enoyl-[acyl-carrier protein] (n-C18:1) => acyl carrier protein + 1,2-dioctadec-11-enoyl-sn-glycerol 3-phosphate  (cytosol)
   Genes: QX46_RS05790

81. CDP-diacylglycerol synthetase (n-C18:1) (DASYN181), EC 2.7.7.41
   CTP + H+ + 1,2-dioctadec-11-enoyl-sn-glycerol 3-phosphate => CDP-1,2-dioctadec-11-enoylglycerol + Diphosphate  (cytosol)
   Genes: QX46_RS20535

82. CDP-Diacylglycerol pyrophostatase (n-C18:1) (CDAPPA181), EC 3.6.1.26
   CDP-1,2-dioctadec-11-enoylglycerol + H2O => CMP + 2 H+ + 1,2-dioctadec-11-enoyl-sn-glycerol 3-phosphate  (cytosol)
   Genes: QX46_RS23155 or QX46_RS11190

83. Phosphatidylglycerol synthase (n-C18:1) (PGSA181), EC 2.7.8.5
   CDP-1,2-dioctadec-11-enoylglycerol + Glycerol 3-phosphate => CMP + H+ + Phosphatidylglycerophosphate (dioctadec-11-enoyl, n-C18:1)  (cytosol)
   Genes: QX46_RS00710

84. phosphatidylglycerol phosphate phosphatase (n-C18:1) (PGPP181), EC 3.1.3.27
   H2O + Phosphatidylglycerophosphate (dioctadec-11-enoyl, n-C18:1) => Phosphatidylglycerol (dioctadec-11-enoyl, n-C18:1) + phosphate  (cytosol)
   Genes: QX46_RS03355 or QX46_RS10750

85. Phosphatidylserine syntase (n-C18:1) (PSSA181), EC 2.7.8.8
   CDP-1,2-dioctadec-11-enoylglycerol + L-serine => CMP + H+ + phosphatidylserine (dioctadec-11-enoyl, n-C18:1)  (cytosol)
   Genes: QX46_RS07250

86. Phosphatidylserine decarboxylase (n-C18:1) (PSD181), EC 4.1.1.65
   H+ + phosphatidylserine (dioctadec-11-enoyl, n-C18:1) => CO2 + phosphatidylethanolamine (dioctadec-11-enoyl, n-C18:1)  (cytosol)
   Genes: QX46_RS17835

87. Lysophospholipase L1 (2-acylglycerophosphotidate, n-C18:1) (LPLIPAL1A181), EC 3.1.1.5
   1-octadec-11-enoyl-sn-glycerol 3-phosphate + H2O => Glycerol 3-phosphate + H+ + octadecenoate (n-C18:1)  (cytosol)
   Genes: QX46_RS11605

88. anteisopentadecanoyl-glycerol-3-phosphate O-acyltransferase (G3PATAI15), EC 2.3.1.15
   fa4coa,Anteiso-C15:0 CoA Anteisopentadecanoyl-CoA + Glycerol 3-phosphate + H+ => 1-anteisopentadecanoyl-sn-glycerol 3-phosphate (12-methyl-tetradecanoyl, anteiso-C15) + CoA  (cytosol)
   Genes: QX46_RS18455 or (QX46_RS08045 and QX46_RS05620)

89. anteisopentadecanoyl-1-acylglycerol-3-phosphate O-acyltransferase (ACOAAGPATAI15), EC 2.3.1.51
   1-anteisopentadecanoyl-sn-glycerol 3-phosphate (12-methyl-tetradecanoyl, anteiso-C15) + fa4coa,Anteiso-C15:0 CoA Anteisopentadecanoyl-CoA => CoA + H+ + 1,2-dianteisopentadecanoyl-sn-glycerol 3-phosphate (12-methyl-tetradecanoyl, anteiso-C15)  (cytosol)
   Genes: QX46_RS05790

90. anteisopentadecanoyl-phosphatidate cytidylyltransferase (DASYNAI15), EC 2.7.7.41
   CTP + H+ + 1,2-dianteisopentadecanoyl-sn-glycerol 3-phosphate (12-methyl-tetradecanoyl, anteiso-C15) => CDP-1,2-dianteisopentadecanoylglycerol (12-methyl-tetradecanoyl, anteiso-C15) + Diphosphate  (cytosol)
   Genes: QX46_RS20535

91. anteisopentadecanoyl-CDPdiacylglycerolsn-glycerol-3-phosphate 3-phosphatidyltransferase (PGSAAI15), EC 2.7.8.5
   CDP-1,2-dianteisopentadecanoylglycerol (12-methyl-tetradecanoyl, anteiso-C15) + Glycerol 3-phosphate => CMP + H+ + Phosphatidylglycerophosphate (12-methyl-tetradecanoyl, anteiso-C15)  (cytosol)
   Genes: QX46_RS00710

92. anteisopentadecanoyl-Phosphatidylglycerophosphate phosphohydrolase (PGPPAI15), EC 3.1.3.27
   H2O + Phosphatidylglycerophosphate (12-methyl-tetradecanoyl, anteiso-C15) => Phosphatidylglycerol (12-methyl-tetradecanoyl, anteiso-C15) + phosphate  (cytosol)
   Genes: QX46_RS03355 or QX46_RS10750

93. anteisopentadecanoyl-CDPdiacylglycerol-serine O-phosphatidyltransferase (PSSAAI15), EC 2.7.8.8
   CDP-1,2-dianteisopentadecanoylglycerol (12-methyl-tetradecanoyl, anteiso-C15) + L-serine => CMP + H+ + Phosphatidylserine (12-methyl-tetradecanoyl, anteiso-C15)  (cytosol)
   Genes: QX46_RS07250

94. anteisopentadecanoyl-phosphatidylserine decarboxylase (PSDAI15), EC 4.1.1.65
   H+ + Phosphatidylserine (12-methyl-tetradecanoyl, anteiso-C15) => CO2 + Phosphatidylethanolamine (12-methyl-tetradecanoyl, anteiso-C15)  (cytosol)
   Genes: QX46_RS17835

95. anteisoheptadecanoyl-glycerol-3-phosphate O-acyltransferase (G3PATAI17), EC 2.3.1.15
   fa12coa,Anteiso-C17:0 CoA Anteisoheptadecanoyl-CoA + Glycerol 3-phosphate => 1-anteisoheptadecanoyl-sn-glycerol 3-phosphate (14-methyl-hexadecanoyl, anteiso-C17) + CoA  (cytosol)
   Genes: QX46_RS18455 or (QX46_RS05620 and QX46_RS08045)

96. anteisoheptadecanoyl-1-acylglycerol-3-phosphate O-acyltransferase (ACOAAGPATAI17), EC 2.3.1.51
   1-anteisoheptadecanoyl-sn-glycerol 3-phosphate (14-methyl-hexadecanoyl, anteiso-C17) + fa12coa,Anteiso-C17:0 CoA Anteisoheptadecanoyl-CoA => CoA + 1,2-dianteisoheptadecanoyl-sn-glycerol 3-phosphate (14-methyl-hexadecanoyl, anteiso-C17)  (cytosol)
   Genes: QX46_RS05790

97. anteisoheptadecanoyl-phosphatidate cytidylyltransferase (DASYNAI17), EC 2.7.7.41
   CTP + H+ + 1,2-dianteisoheptadecanoyl-sn-glycerol 3-phosphate (14-methyl-hexadecanoyl, anteiso-C17) => CDP-1,2-dianteisoheptadecanoylglycerol (14-methyl-hexadecanoyl, anteiso-C17) + Diphosphate  (cytosol)
   Genes: QX46_RS20535